CoA synthesis in Homo sapiens
Subsystem of blankName (saracardoso/Metabolic_Models), a genome-scale metabolic model of Homo sapiens. It holds 3 reactions and 1 gene.

- H2O + dephospho-CoA => AMP + 2 H+ + phosphopantetheine in the extracellular. Pyrophasphatase (Dephospho Coenzyme A, Extracellular), no gene assigned. Closed in the default model.
- H2O + phosphopantetheine => Pi + pantetheine in the extracellular. Phosphatase, Extracellular, no gene assigned. Closed in the default model.
- ATP + cysteine + D-4-phosphopantothenate => (R)-4-phosphopantothenoyl-cysteine + AMP + H+ + PPi in the cytosol. Phosphopantothenate-Cysteine Ligase (EC 3.1.3.4), encoded by PPCS.